AGORA 1.03 Sulfolobus solfataricus P2: Vitamin B2 metabolism
Organism: Sulfolobus solfataricus P2
7 reactions and 4 genes.

1. 3,4-Dihydroxy-2-butanone-4-phosphate synthase, EC 4.1.99.12
   D-ribulose 5-phosphate(2-) -> 3,4-dihydroxy-2-butanone 4-phosphate + Formate + proton  (cytosol)
   Genes: 273057.1.peg.364

2. riboflavin synthase, EC 2.5.1.78, 2.5.1.9
   4-(1-D-Ribitylamino)-5-aminouracil + 3,4-dihydroxy-2-butanone 4-phosphate -> 6,7-Dimethyl-8-(1-D-ribityl)lumazine + 2 Water + hydrogenphosphate  (cytosol)
   Genes: 273057.1.peg.362

3. riboflavin synthase, EC 2.5.1.9
   2 6,7-Dimethyl-8-(1-D-ribityl)lumazine -> 4-(1-D-Ribitylamino)-5-aminouracil + Riboflavin  (cytosol)

4. Riboflavin Kinase, EC 2.7.1.26
   ATP + Riboflavin -> ADP + FMN + proton  (cytosol)
   Genes: 273057.1.peg.862

5. FMN Adenylyltransferase, EC 2.7.7.2
   ATP + FMN + proton -> Flavin adenine dinucleotide oxidized + Diphosphate  (cytosol)

6. diaminohydroxyphosphoribosylaminopyrimidine deaminase
   2,5-Diamino-6-hydroxy-4-(5-phosphoribosylamino)-pyrimidine + Water + proton -> 5-Amino-6-(5-phosphoribosylamino)uracil + Ammonium  (cytosol)
   Genes: unknown gene and g.637.peg.1107

7. 5-amino-6-(5-phosphoribosylamino)uracil reductase, EC 1.1.1.193
   5-Amino-6-(5-phosphoribosylamino)uracil + proton + Nicotinamide adenine dinucleotide phosphate - reduced -> 5-Amino-6-(5-phosphoribitylamino)uracil + Nicotinamide adenine dinucleotide phosphate  (cytosol)
   Genes: g.637.peg.1107 or g.637.peg.1107

Genes: g.637.peg.1107, 273057.1.peg.364, 273057.1.peg.862, 273057.1.peg.362